One subsystem of iBmic (maureencarey/paradigm), a genome-scale metabolic model of an organism or community that the file does not name: 4 reactions.
The model file names no subsystems; reactions are grouped by the subsystem or pathway that their identifiers have in BiGG, VMH, KEGG or MetaCyc, so a group may be only a fragment of its pathway.

- H+ + NADH + Oxaloacetate => L-Malate + NAD+ in the cytoplasm. MDHi2 (EC 1.1.1.299, 1.1.1.37), no gene assigned.
- L-Malate + NADP+ => H+ + NADPH + Oxaloacetate in the cytoplasm. MDHy (EC 1.1.1.299, 1.1.1.82), no gene assigned.
- NADP+ + Sl L c => 3-Sulfopyruvate + H+ + NADPH in the cytoplasm. SLDy (EC 1.1.1.272), no gene assigned.
- 3-Sulfopyruvate + H+ + NADH => NAD+ + Sl L c in the cytoplasm. SLDxi2 (EC 1.1.1.310), no gene assigned.

Subsystem: Vitamins & Cofactor Biosynthesis